28088.5 (emmamglass/ProbioticsAndWomensHealth): Arginine and proline metabolism
Organism: Legionella wadsworthii
34 reactions and 43 genes.
The model file names no subsystems; reactions are grouped by the subsystem or pathway that their identifiers have in BiGG, VMH, KEGG or MetaCyc, so a group may be only a fragment of its pathway.
The model names genes by KEGG entries, such as lcj:NCTC11976_02334. These are probably homologs, not this organism's own genes.

- L-Arginine + Succinyl-CoA -> CoA + H+ + N2-Succinyl-L-arginine in the cytosol. Succinyl-Coa:L-Arginine N2-Succinyltransferase (EC 2.3.1.109), encoded by lcj:NCTC11976_02334.
- 2 H2O + 2 H+ + N2-Succinyl-L-arginine -> N2-Succinyl-L-ornithine + CO2 + 2 NH3 in the cytosol. N2-Succinyl-L-Arginine Iminohydrolase (Decarboxylating) (EC 2.6.1.69, 3.5.3.23), encoded by lcj:NCTC11976_02336.
- (2S,4R)-2-amino-4-hydroxypentanedioate + 2-Oxoglutarate <-> (2R)-2-hydroxy-4-oxopentanedioate + L-Glutamate in the cytosol. L-erythro-4-Hydroxyglutamate:2-oxoglutarate aminotransferase (EC 2.6.1.1, 2.6.1.23), encoded by lgt:E4T54_05310 or lcj:NCTC11976_00585 or lcj:NCTC11976_00098.
- ATP + L-Glutamate <-> L-Glutamyl 5-phosphate + ADP in the cytosol. ATP-L-glutamate 5-phosphotransferase (EC 2.7.2.11), encoded by llo:LLO_3193.
- NADPH + H+ + L-Glutamyl 5-phosphate -> L-Glutamate5-semialdehyde + NADP + Phosphate in the cytosol. Glutamate-5-Semialdehyde Dehydrogenase, Glyoxysome (EC 1.2.1.41), encoded by lsh:CAB17_02530.
- H2O + NAD + L-Glutamate5-semialdehyde <-> NADH + L-Glutamate + 2 H+ in the cytosol. L-Glutamate 5-semialdehyde:NAD+ oxidoreductase (EC 1.2.1.88, 1.5.1.12), encoded by lcj:NCTC11976_02327.
- Acetyl-CoA + L-Glutamate -> N-Acetyl-L-glutamate + CoA + H+ in the cytosol. Amino-Acid N-Acetyltransferase (EC 2.3.1.1), encoded by mbac:BN1209_1516 or pmx:PERMA_1160 or gry:D7I44_14815 or aex:Astex_3822 or dfo:Dform_01666 or spir:CWM47_34790.
- gamma-Glutamyl-GABA + H2O <-> GABA + L-Glutamate in the cytosol. 4-(Glutamylamino)butanoate amidohydrolase (EC 3.5.1.94), encoded by lcj:NCTC11976_00395.
- N-Acetylornithine + 2-Oxoglutarate <-> 2-Acetamido-5-oxopentanoate + L-Glutamate in the cytosol. 2-N-acetyl-L-ornithine:2-oxoglutarate 5-aminotransferase (EC 2.6.1.11), encoded by lcj:NCTC11976_00712.
- 2-Oxoglutarate + Ornithine <-> L-Glutamate + L-Glutamate5-semialdehyde in the cytosol. L-Ornithine:2-oxo-acid aminotransferase (EC 2.6.1.13), encoded by gbr:Gbro_1644.
- 4-Aminobutanal + H2O + NADP <-> NADPH + 2 H+ + GABA in the cytosol. 4-Aminobutyraldehyde:NAD+ oxidoreductase (EC 1.2.1.3), encoded by sld:T261_0279 or lcj:NCTC11976_03022 or lcj:NCTC11976_02015.
- H2O + NAD + 4-Aminobutanal <-> NADH + 2 H+ + GABA in the cytosol. 1-pyrroline dehydrogenase (EC 1.2.1.-, 1.2.1.19, 1.2.1.3), encoded by sld:T261_0279 or lcj:NCTC11976_03022 or lcj:NCTC11976_02015.
- 4-Guanidinobutanamide + H2O -> 4-Guanidinobutanoate + NH3 in the cytosol. 4-Guanidinobutanamide amidohydrolase (EC 3.5.1.4), encoded by lcj:NCTC11976_02304 or lpo:LPO_1531 or lagg:B0E33_10030 or vei:Veis_0353.
- Spermine + H2O + O2 -> H2O2 + Spermidine + 3-Aminopropanal in the cytosol. AtPAO1 (EC 1.5.3.16, 1.5.3.17), encoded by cbd:CBUD_1418.
- H2O + O2 + Spermidine -> Putrescine + H2O2 + 3-Aminopropanal in the cytosol. Polyamine:Oxygen Oxidoreductase (3-Aminopropanal Or 3-Acetamidopropanal-Forming) (EC 1.5.3.17), encoded by cbd:CBUD_1418.
- Acetyl-CoA + Putrescine -> N-Acetylputrescine + CoA + H+ in the cytosol. Acetyl-Coa:Putrescine N-Acetyltransferase (EC 2.3.1.57), encoded by scoh:BZ166_09790 or tap:GZ22_12570 or prt:AUC31_12115.
- N4-Acetylaminobutanal + H2O + NAD <-> 4-Acetamidobutanoate + NADH + 2 H+ in the cytosol. N4-Acetylaminobutanal:NAD+ oxidoreductase (EC 1.2.1.3), encoded by sld:T261_0279 or lcj:NCTC11976_03022 or lcj:NCTC11976_02015.
- gamma-L-Glutamylputrescine + H2O + O2 -> gamma-glutamyl-gamma-butyraldehyde + NH3 + H2O2 in the cytosol. rxn05124 (EC 1.4.3.-, 1.4.3.M3), encoded by micc:AUP74_02614 or bac:BamMC406_5161.
- 4-Hydroxy-L-glutamate + NADH + 2 H+ <-> L-4-Hydroxyglutamatesemialdehyde + H2O + NAD in the cytosol. L-erythro-4-Hydroxyglutamate:NAD+ oxidoreductase (EC 1.5.1.12, 1.5.99.8), encoded by lcj:NCTC11976_02327.
- Allophanate + H2O + 3 H+ -> 2 CO2 + 2 NH3 in the cytosol. Urea-1-carboxylate amidohydrolase (EC 3.5.1.54), encoded by ndp:E2C04_14660.
- N-Acetyl-L-citrulline + H2O <-> Acetate + Citrulline in the cytosol. N-acetyl-L-citrulline amidohydrolase (EC 3.5.1.16), encoded by lcj:NCTC11976_02899.
- H2O + N-Acetylornithine <-> Acetate + Ornithine in the cytosol. 2-N-acetyl-L-ornithine amidohydrolase (EC 3.5.1.14, 3.5.1.16), encoded by lcj:NCTC11976_02899.
- Ornithine + Carbamoylphosphate -> Citrulline + Phosphate + H+ in the cytosol. Carbamoyl-phosphate:L-ornithine carbamoyltransferase (EC 2.1.3.3), encoded by rgn:RGna_12855 or lcj:NCTC11976_02876.
- Ornithine -> L-Proline + NH3 in the cytosol. L-Ornithine Ammonia-Lyase (Cyclizing; L-Proline-Forming) (EC 4.3.1.12), encoded by car:cauri_1343 or lcj:NCTC11976_00624.
- NADP + L-Proline <-> NADPH + 2 H+ + 1-Pyrroline-5-carboxylate in the cytosol. 1-pyrroline-5-carboxylate reductase (EC 1.5.1.2), encoded by llo:LLO_0883.
- NAD + L-Proline <-> NADH + 2 H+ + 1-Pyrroline-5-carboxylate in the cytosol. 1-pyrroline-5-carboxylate reductase (EC 1.5.1.2), encoded by llo:LLO_0883.
- L-Arginine + H+ <-> CO2 + Agmatine in the cytosol. ARGDC (EC 4.1.1.19), encoded by lcj:NCTC11976_00682.
- Agmatine + H2O -> N-Carbamoylputrescine + NH3 in the cytosol. AGMATINE-DEIMINASE-RXN (EC 3.5.3.12), encoded by lcj:NCTC11976_00681.
- N-Carbamoylputrescine + H2O + 2 H+ -> CO2 + NH3 + Putrescine in the cytosol. N-Carbamoylputrescine amidohydrolase (EC 3.5.1.53), encoded by lsh:CAB17_04380.
- H2O + Agmatine -> Urea + Putrescine in the cytosol. Agmatinase (EC 3.5.3.11), encoded by lsh:CAB17_09230.
- N-Succinyl-L-glutamate 5-semialdehyde + H2O + NAD <-> N-Succinyl-L-glutamate + NADH + 2 H+ in the cytosol. N-Succinyl-L-Glutamate 5-Semialdehyde:Nad+ Oxidoreductase (EC 1.2.1.-, 1.2.1.71), encoded by lcj:NCTC11976_02335.
- Creatinine + H2O <-> Creatine in the cytosol. Creatinine amidohydrolase (EC 3.5.2.10), encoded by crs:FQB35_12790.
- trans-4-Hydroxy-L-proline + NAD <-> 3-Hydroxy-L-1-pyrroline-5-carboxylate + NADH + 2 H+ in the cytosol. HPROa (EC 1.5.1.2), encoded by llo:LLO_0883.
- NADP + trans-4-Hydroxy-L-proline <-> NADPH + 2 H+ + 3-Hydroxy-L-1-pyrroline-5-carboxylate in the cytosol. L-hydroxyproline dehydrogenase (NADP) (EC 1.5.1.2), encoded by llo:LLO_0883.

Genes: lcj:NCTC11976_02334, lgt:E4T54_05310, lcj:NCTC11976_00585, lcj:NCTC11976_00098, llo:LLO_3193, lcj:NCTC11976_02304, lpo:LPO_1531, lagg:B0E33_10030, vei:Veis_0353, cbd:CBUD_1418, mbac:BN1209_1516, pmx:PERMA_1160, gry:D7I44_14815, aex:Astex_3822, dfo:Dform_01666, spir:CWM47_34790, lsh:CAB17_02530, rgn:RGna_12855, lcj:NCTC11976_02876, lcj:NCTC11976_00681, lcj:NCTC11976_00395, scoh:BZ166_09790, tap:GZ22_12570, prt:AUC31_12115, lsh:CAB17_09230, sld:T261_0279, lcj:NCTC11976_03022, lcj:NCTC11976_02015, micc:AUP74_02614, bac:BamMC406_5161, lcj:NCTC11976_02336, lcj:NCTC11976_02327, car:cauri_1343, lcj:NCTC11976_00624, ndp:E2C04_14660, lcj:NCTC11976_00712, lcj:NCTC11976_02899, lcj:NCTC11976_00682, gbr:Gbro_1644, lcj:NCTC11976_02335, lsh:CAB17_04380, crs:FQB35_12790, llo:LLO_0883